One subsystem of AGORA2 Carnobacterium maltaromaticum DSM 20722, a genome-scale metabolic model of Carnobacterium maltaromaticum DSM 20722, version 2.01: 102 reactions and 9 genes.

reaction | equation | compartment | EC | gene rule | PMID
enoyl-[acyl-carrier-protein] reductase (NADH) (n-C10:0) | H+ + NADH + trans-Dec-2-enoyl-[acyl-carrier protein] → Decanoyl-ACP (n-C10:0ACP) + NAD+ | cytosol | 1.3.1.9 | IV75_RS04295 | -
3-oxoacyl-[acyl-carrier-protein] synthase (n-C12:0) | Decanoyl-ACP (n-C10:0ACP) + H+ + Malonyl-[acyl-carrier protein] → 3-Oxododecanoyl-[acyl-carrier protein] + acyl carrier protein + CO2 | cytosol | 2.3.1.41 | IV75_RS09440 and IV75_RS09465 | -
3-oxoacyl-[acyl-carrier-protein] reductase (n-C12:0) | 3-Oxododecanoyl-[acyl-carrier protein] + H+ + NADPH ⇌ (R)-3-Hydroxydodecanoyl-[acyl-carrier protein] + NADP+ | cytosol | 1.1.1.100 | IV75_RS10560 or IV75_RS09810 or IV75_RS09140 or IV75_RS09445 | -
Fatty-acyl-ACP synthase (n-C14:0ACP), reversed | acyl carrier protein + CO2 + H2O + Myristoyl-ACP (n-C14:0ACP) + 2 NADP+ → Dodecanoyl-ACP (n-C12:0ACP) + 3 H+ + Malonyl-[acyl-carrier protein] + 2 NADPH | cytosol | - | - | -
3-oxoacyl-[acyl-carrier-protein] synthase (n-C14:0) | Dodecanoyl-ACP (n-C12:0ACP) + H+ + Malonyl-[acyl-carrier protein] → 3-Oxotetradecanoyl-[acyl-carrier protein] + acyl carrier protein + CO2 | cytosol | 2.3.1.41 | IV75_RS09440 and IV75_RS09465 | -
3-oxoacyl-[acyl-carrier-protein] reductase (n-C14:0) | 3-Oxotetradecanoyl-[acyl-carrier protein] + H+ + NADPH ⇌ (R)-3-Hydroxytetradecanoyl-[acyl-carrier protein] + NADP+ | cytosol | 1.1.1.100 | IV75_RS10560 or IV75_RS09810 or IV75_RS09140 or IV75_RS09445 | -
3-oxoacyl-[acyl-carrier-protein] synthase (n-C10:0) | H+ + Malonyl-[acyl-carrier protein] + Octanoyl-ACP (n-C8:0ACP) → 3-Oxodecanoyl-[acyl-carrier protein] + acyl carrier protein + CO2 | cytosol | 2.3.1.41 | IV75_RS09440 and IV75_RS09465 | -
3-oxoacyl-[acyl-carrier-protein] reductase (n-C10:0) | 3-Oxodecanoyl-[acyl-carrier protein] + H+ + NADPH ⇌ (R)-3-Hydroxydecanoyl-[acyl-carrier protein] + NADP+ | cytosol | 1.1.1.100 | IV75_RS10560 or IV75_RS09810 or IV75_RS09140 or IV75_RS09445 | -
10-methyl-undecanoyl-ACPmalonyl-[acyl-carrier-protein] C-acyltransferase (decarboxylating) | 10-methyl-undecanoyl-ACP + H+ + Malonyl-[acyl-carrier protein] → 12-methyl-3-oxo-tridecanoyl-ACP + acyl carrier protein + CO2 | cytosol | 2.3.1.41 | IV75_RS09465 and IV75_RS09440 | -
12-methyl-3-oxo-tridecanoyl-ACPNADP+ oxidoreductase | 12-methyl-3-oxo-tridecanoyl-ACP + H+ + NADPH ⇌ 12-methyl-3-hydroxy-tridecanoyl-ACP + NADP+ | cytosol | 1.1.1.100 | IV75_RS09810 or IV75_RS10560 or IV75_RS09445 or IV75_RS09140 | -
10-methyl-dodecanoyl-ACPmalonyl-[acyl-carrier-protein] C-acyltransferase (decarboxylating) | 10-methyl-dodecanoyl-ACP + H+ + Malonyl-[acyl-carrier protein] → 12-methyl-3-oxo-tetra-decanoyl-ACP + acyl carrier protein + CO2 | cytosol | 2.3.1.41 | IV75_RS09440 and IV75_RS09465 | -
12-methyl-3-oxo-tetra-decanoyl-ACPNADP+ oxidoreductase | 12-methyl-3-oxo-tetra-decanoyl-ACP + H+ + NADPH ⇌ 12-methyl-3-hydroxy-tetra-decanoyl-ACP + NADP+ | cytosol | 1.1.1.100 | IV75_RS10560 or IV75_RS09810 or IV75_RS09140 or IV75_RS09445 | -
12-methyl-3-hydroxy-tetra-decanoyl-ACP hydro-lyase | 12-methyl-3-hydroxy-tetra-decanoyl-ACP → 12-methyl-trans-tetra-dec-2-enoyl-ACP + H2O | cytosol | 4.2.1.59 | - | -
12-methyl-trans-tetra-dec-2-enoyl-ACPNAD+ oxidoreductase (A-specific) | 12-methyl-trans-tetra-dec-2-enoyl-ACP + H+ + NADH → 12-methyl-tetra-decanoyl-ACP + NAD+ | cytosol | 1.3.1.9 | IV75_RS04295 | -
12-methyl-tetra-decanoyl-ACPmalonyl-[acyl-carrier-protein] C-acyltransferase (decarboxylating) | 12-methyl-tetra-decanoyl-ACP + H+ + Malonyl-[acyl-carrier protein] → 14-methyl-3-oxo-hexa-decanoyl-ACP + acyl carrier protein + CO2 | cytosol | 2.3.1.41 | IV75_RS09440 and IV75_RS09465 | -
14-methyl-3-oxo-hexa-decanoyl-ACPNADP+ oxidoreductase | 14-methyl-3-oxo-hexa-decanoyl-ACP + H+ + NADPH ⇌ 14-methyl-3-hydroxy-hexa-decanoyl-ACP + NADP+ | cytosol | 1.1.1.100 | IV75_RS09140 or IV75_RS09445 or IV75_RS10560 or IV75_RS09810 | -
14-methyl-3-hydroxy-hexa-decanoyl-ACP hydro-lyase | 14-methyl-3-hydroxy-hexa-decanoyl-ACP → 14-methyl-trans-hexa-dec-2-enoyl-ACP + H2O | cytosol | 4.2.1.59 | - | -
14-methyl-trans-hexa-dec-2-enoyl-ACPNAD+ oxidoreductase (A-specific) | 14-methyl-trans-hexa-dec-2-enoyl-ACP + H+ + NADH → 14-methyl-hexa-decanoyl-ACP + NAD+ | cytosol | 1.3.1.9 | IV75_RS04295 | -
11-methyl-dodecanoyl-ACPmalonyl-[acyl-carrier-protein] C-acyltransferase (decarboxylating) | 11-methyl-dodecanoyl-ACP + H+ + Malonyl-[acyl-carrier protein] → 13-methyl-3-oxo-tetra-decanoyl-ACP + acyl carrier protein + CO2 | cytosol | 2.3.1.41 | IV75_RS09440 and IV75_RS09465 | -
13-methyl-3-oxo-tetra-decanoyl-ACPNADP+ oxidoreductase | 13-methyl-3-oxo-tetra-decanoyl-ACP + H+ + NADPH ⇌ 13-methyl-3-hydroxy-tetra-decanoyl-ACP + NADP+ | cytosol | 1.1.1.100 | IV75_RS09810 or IV75_RS10560 or IV75_RS09445 or IV75_RS09140 | -
13-methyl-3-hydroxy-tetra-decanoyl-ACP hydro-lyase | 13-methyl-3-hydroxy-tetra-decanoyl-ACP → 13-methyl-trans-tetra-dec-2-enoyl-ACP + H2O | cytosol | 4.2.1.59 | - | -
13-methyl-trans-tetra-dec-2-enoyl-ACPNAD+ oxidoreductase (A-specific) | 13-methyl-trans-tetra-dec-2-enoyl-ACP + H+ + NADH → 13-methyl-tetra-decanoyl-ACP + NAD+ | cytosol | 1.3.1.9 | IV75_RS04295 | -
13-methyl-tetra-decanoyl-ACPmalonyl-[acyl-carrier-protein] C-acyltransferase (decarboxylating) | 13-methyl-tetra-decanoyl-ACP + H+ + Malonyl-[acyl-carrier protein] → 15-methyl-3-oxo-hexa-decanoyl-ACP + acyl carrier protein + CO2 | cytosol | 2.3.1.41 | IV75_RS09465 and IV75_RS09440 | -
15-methyl-3-oxo-hexa-decanoyl-ACPNADP+ oxidoreductase | 15-methyl-3-oxo-hexa-decanoyl-ACP + H+ + NADPH ⇌ 15-methyl-3-hydroxy-hexa-decanoyl-ACP + NADP+ | cytosol | 1.1.1.100 | IV75_RS09810 or IV75_RS10560 or IV75_RS09445 or IV75_RS09140 | -
15-methyl-3-hydroxy-hexa-decanoyl-ACP hydro-lyase | 15-methyl-3-hydroxy-hexa-decanoyl-ACP → 15-methyl-trans-hexa-dec-2-enoyl-ACP + H2O | cytosol | 4.2.1.59 | - | -
15-methyl-trans-hexa-dec-2-enoyl-ACPNAD+ oxidoreductase (A-specific) | 15-methyl-trans-hexa-dec-2-enoyl-ACP + H+ + NADH → 15-methyl-hexa-decanoyl-ACP + NAD+ | cytosol | 1.3.1.9 | IV75_RS04295 | -
12-methyl-tridecanoyl-ACPmalonyl-[acyl-carrier-protein] C-acyltransferase (decarboxylating) | 12-methyl-tridecanoyl-ACP + H+ + Malonyl-[acyl-carrier protein] → 14-methyl-3-oxo-pentadecanoyl-ACP + acyl carrier protein + CO2 | cytosol | 2.3.1.41 | IV75_RS09465 and IV75_RS09440 | -
14-methyl-3-oxo-pentadecanoyl-ACPNADP+ oxidoreductase | 14-methyl-3-oxo-pentadecanoyl-ACP + H+ + NADPH ⇌ 14-methyl-3-hydroxy-pentadecanoyl-ACP + NADP+ | cytosol | 1.1.1.100 | IV75_RS09810 or IV75_RS10560 or IV75_RS09445 or IV75_RS09140 | -
3-oxoacyl-[acyl-carrier-protein] synthase (n-C16:0) | H+ + Malonyl-[acyl-carrier protein] + Myristoyl-ACP (n-C14:0ACP) → 3-Oxohexadecanoyl-[acyl-carrier protein] + acyl carrier protein + CO2 | cytosol | 2.3.1.41 | IV75_RS09440 and IV75_RS09465 | -
3-oxoacyl-[acyl-carrier-protein] reductase (n-C16:0) | 3-Oxohexadecanoyl-[acyl-carrier protein] + H+ + NADPH ⇌ R-3-hydroxypalmitoyl-[acyl-carrier protein] + NADP+ | cytosol | 1.1.1.100 | IV75_RS09810 or IV75_RS10560 or IV75_RS09445 or IV75_RS09140 | -
3-oxoacyl-[acyl-carrier-protein] synthase (n-C18:0) | H+ + Malonyl-[acyl-carrier protein] + Palmitoyl-ACP (n-C16:0ACP) → 3-Oxooctadecanoyl-[acyl-carrier protein] + acyl carrier protein + CO2 | cytosol | 2.3.1.41 | IV75_RS09465 and IV75_RS09440 | -
3-oxoacyl-[acyl-carrier-protein] reductase (n-C18:0) | 3-Oxooctadecanoyl-[acyl-carrier protein] + H+ + NADPH ⇌ (R)-3-Hydroxyoctadecanoyl-[acyl-carrier protein] + NADP+ | cytosol | 1.1.1.100 | IV75_RS10560 or IV75_RS09810 or IV75_RS09140 or IV75_RS09445 | -
2-methylpropionyl-ACPmalonyl-[acyl-carrier-protein] C-acyltransferase (decarboxylating) | 2-methylpropionyl-ACP,isobutyryl-ACP + H+ + Malonyl-[acyl-carrier protein] → 4-methyl-3-oxo-pentanoyl-ACP + acyl carrier protein + CO2 | cytosol | 2.3.1.41 | IV75_RS09465 and IV75_RS09440 | -
4-methyl-3-oxo-pentanoyl-ACPNADP+ oxidoreductase | 4-methyl-3-oxo-pentanoyl-ACP + H+ + NADPH ⇌ 4-methyl-3-hydroxy-pentanoyl-ACP + NADP+ | cytosol | 1.1.1.100 | IV75_RS09140 or IV75_RS09445 or IV75_RS10560 or IV75_RS09810 | -
3-methylbutanoyl-ACPmalonyl-[acyl-carrier-protein] C-acyltransferase (decarboxylating) | 3-methylbutanoyl-ACP,isovaleryl-ACP + H+ + Malonyl-[acyl-carrier protein] → 5-methyl-3-oxo-hexanoyl-ACP + acyl carrier protein + CO2 | cytosol | 2.3.1.41 | IV75_RS09465 and IV75_RS09440 | -
5-methyl-3-oxo-hexanoyl-ACPNADP+ oxidoreductase | 5-methyl-3-oxo-hexanoyl-ACP + H+ + NADPH ⇌ 5-methyl-3-hydroxy-hexanoyl-ACP + NADP+ | cytosol | 1.1.1.100 | IV75_RS10560 or IV75_RS09810 or IV75_RS09140 or IV75_RS09445 | -
5-methyl-3-hydroxy-hexanoyl-ACP hydro-lyase | 5-methyl-3-hydroxy-hexanoyl-ACP → 5-methyl-trans-hex-2-enoyl-ACP + H2O | cytosol | 4.2.1.59 | - | -
5-methyl-trans-hex-2-enoyl-ACPNAD+ oxidoreductase (A-specific) | 5-methyl-trans-hex-2-enoyl-ACP + H+ + NADH → 5-methyl-hexanoyl-ACP + NAD+ | cytosol | 1.3.1.9 | IV75_RS04295 | -
5-methyl-hexanoyl-ACPmalonyl-[acyl-carrier-protein] C-acyltransferase (decarboxylating) | 5-methyl-hexanoyl-ACP + H+ + Malonyl-[acyl-carrier protein] → 7-methyl-3-oxo-octanoyl-ACP + acyl carrier protein + CO2 | cytosol | 2.3.1.41 | IV75_RS09465 and IV75_RS09440 | -
7-methyl-3-oxo-octanoyl-ACPNADP+ oxidoreductase | 7-methyl-3-oxo-octanoyl-ACP + H+ + NADPH ⇌ 7-methyl-3-hydroxy-octanoyl-ACP + NADP+ | cytosol | 1.1.1.100 | IV75_RS10560 or IV75_RS09810 or IV75_RS09140 or IV75_RS09445 | -
7-methyl-3-hydroxy-octanoyl-ACP hydro-lyase | 7-methyl-3-hydroxy-octanoyl-ACP → 7-methyl-trans-oct-2-enoyl-ACP + H2O | cytosol | 4.2.1.59 | - | -
7-methyl-trans-oct-2-enoyl-ACPNAD+ oxidoreductase (A-specific) | 7-methyl-trans-oct-2-enoyl-ACP + H+ + NADH → 7-methyl-octanoyl-ACP + NAD+ | cytosol | 1.3.1.9 | IV75_RS04295 | -
7-methyl-octanoyl-ACPmalonyl-[acyl-carrier-protein] C-acyltransferase (decarboxylating) | 7-methyl-octanoyl-ACP + H+ + Malonyl-[acyl-carrier protein] → 9-methyl-3-oxo-decanoyl-ACP + acyl carrier protein + CO2 | cytosol | 2.3.1.41 | IV75_RS09465 and IV75_RS09440 | -
9-methyl-3-oxo-decanoyl-ACPNADP+ oxidoreductase | 9-methyl-3-oxo-decanoyl-ACP + H+ + NADPH ⇌ 9-methyl-3-hydroxy-decanoyl-ACP + NADP+ | cytosol | 1.1.1.100 | IV75_RS09140 or IV75_RS09445 or IV75_RS10560 or IV75_RS09810 | -
9-methyl-3-hydroxy-decanoyl-ACP hydro-lyase | 9-methyl-3-hydroxy-decanoyl-ACP → 9-methyl-trans-dec-2-enoyl-ACP + H2O | cytosol | 4.2.1.59 | - | -
9-methyl-trans-dec-2-enoyl-ACPNAD+ oxidoreductase (A-specific) | 9-methyl-trans-dec-2-enoyl-ACP + H+ + NADH → 9-methyl-decanoyl-ACP + NAD+ | cytosol | 1.3.1.9 | IV75_RS04295 | -
9-methyl-decanoyl-ACPmalonyl-[acyl-carrier-protein] C-acyltransferase (decarboxylating) | 9-methyl-decanoyl-ACP + H+ + Malonyl-[acyl-carrier protein] → 11-methyl-3-oxo-dodecanoyl-ACP + acyl carrier protein + CO2 | cytosol | 2.3.1.41 | IV75_RS09440 and IV75_RS09465 | -
11-methyl-3-oxo-dodecanoyl-ACPNADP+ oxidoreductase | 11-methyl-3-oxo-dodecanoyl-ACP + H+ + NADPH ⇌ 11-methyl-3-hydroxy-dodecanoyl-ACP + NADP+ | cytosol | 1.1.1.100 | IV75_RS09140 or IV75_RS09445 or IV75_RS10560 or IV75_RS09810 | -
11-methyl-3-hydroxy-dodecanoyl-ACP hydro-lyase | 11-methyl-3-hydroxy-dodecanoyl-ACP → 11-methyl-trans-dodec-2-enoyl-ACP + H2O | cytosol | 4.2.1.59 | - | -
11-methyl-trans-dodec-2-enoyl-ACPNAD+ oxidoreductase (A-specific) | 11-methyl-trans-dodec-2-enoyl-ACP + H+ + NADH → 11-methyl-dodecanoyl-ACP + NAD+ | cytosol | 1.3.1.9 | IV75_RS04295 | -
4-methyl-3-oxo-hexanoyl-ACPmalonyl-[acyl-carrier-protein] C-acyltransferase (decarboxylating) | 2-methylbutanoyl-ACP,2-methylbutyryl-ACP + H+ + Malonyl-[acyl-carrier protein] → 4-methyl-3-oxo-hexanoyl-ACP + acyl carrier protein + CO2 | cytosol | 2.3.1.41 | IV75_RS09465 and IV75_RS09440 | -
4-methyl-3-oxo-hexanoyl-ACPNADP+ oxidoreductase | 4-methyl-3-oxo-hexanoyl-ACP + H+ + NADPH ⇌ 4-methyl-3-hydroxy-hexanoyl-ACP + NADP+ | cytosol | 1.1.1.100 | IV75_RS09140 or IV75_RS09445 or IV75_RS10560 or IV75_RS09810 | -
4-methyl-3-hydroxy-hexanoyl-ACP hydro-lyase | 4-methyl-3-hydroxy-hexanoyl-ACP → 4-methyl-trans-hex-2-enoyl-ACP + H2O | cytosol | 4.2.1.59 | - | -
4-methyl-trans-hex-2-enoyl-ACPNAD+ oxidoreductase (A-specific) | 4-methyl-trans-hex-2-enoyl-ACP + H+ + NADH → 4-methyl-hexanoyl-ACP + NAD+ | cytosol | 1.3.1.9 | IV75_RS04295 | -
4-methyl-hexanoyl-ACPmalonyl-[acyl-carrier-protein] C-acyltransferase (decarboxylating) | 4-methyl-hexanoyl-ACP + H+ + Malonyl-[acyl-carrier protein] → 6-methyl-3-oxo-octanoyl-ACP + acyl carrier protein + CO2 | cytosol | 2.3.1.41 | IV75_RS09440 and IV75_RS09465 | -
6-methyl-3-oxo-octanoyl-ACPNADP+ oxidoreductase | 6-methyl-3-oxo-octanoyl-ACP + H+ + NADPH ⇌ 6-methyl-3-hydroxy-octanoyl-ACP + NADP+ | cytosol | 1.1.1.100 | IV75_RS09140 or IV75_RS09445 or IV75_RS10560 or IV75_RS09810 | -
6-methyl-3-hydroxy-octanoyl-ACP hydro-lyase | 6-methyl-3-hydroxy-octanoyl-ACP → 6-methyl-trans-oct-2-enoyl-ACP + H2O | cytosol | 4.2.1.59 | - | -
6-methyl-trans-oct-2-enoyl-ACPNAD+ oxidoreductase (A-specific) | 6-methyl-trans-oct-2-enoyl-ACP + H+ + NADH → 6-methyl-octanoyl-ACP + NAD+ | cytosol | 1.3.1.9 | IV75_RS04295 | -
6-methyl-octanoyl-ACPmalonyl-[acyl-carrier-protein] C-acyltransferase (decarboxylating) | 6-methyl-octanoyl-ACP + H+ + Malonyl-[acyl-carrier protein] → 8-methyl-3-oxo-decanoyl-ACP + acyl carrier protein + CO2 | cytosol | 2.3.1.41 | IV75_RS09465 and IV75_RS09440 | -
8-methyl-3-oxo-decanoyl-ACPNADP+ oxidoreductase | 8-methyl-3-oxo-decanoyl-ACP + H+ + NADPH ⇌ 8-methyl-3-hydroxy-decanoyl-ACP + NADP+ | cytosol | 1.1.1.100 | IV75_RS09140 or IV75_RS09445 or IV75_RS10560 or IV75_RS09810 | -
8-methyl-3-hydroxy-decanoyl-ACP hydro-lyase | 8-methyl-3-hydroxy-decanoyl-ACP → 8-methyl-trans-dec-2-enoyl-ACP + H2O | cytosol | 4.2.1.59 | - | -
8-methyl-trans-dec-2-enoyl-ACPNAD+ oxidoreductase (A-specific) | 8-methyl-trans-dec-2-enoyl-ACP + H+ + NADH → 8-methyl-decanoyl-ACP + NAD+ | cytosol | 1.3.1.9 | IV75_RS04295 | -
8-methyl-decanoyl-ACPmalonyl-[acyl-carrier-protein] C-acyltransferase (decarboxylating) | 8-methyl-decanoyl-ACP + H+ + Malonyl-[acyl-carrier protein] → 10-methyl-3-oxo-dodecanoyl-ACP + acyl carrier protein + CO2 | cytosol | 2.3.1.41 | IV75_RS09440 and IV75_RS09465 | -
10-methyl-3-oxo-dodecanoyl-ACPNADP+ oxidoreductase | 10-methyl-3-oxo-dodecanoyl-ACP + H+ + NADPH ⇌ 10-methyl-3-hydroxy-dodecanoyl-ACP + NADP+ | cytosol | 1.1.1.100 | IV75_RS09810 or IV75_RS10560 or IV75_RS09445 or IV75_RS09140 | -
10-methyl-3-hydroxy-dodecanoyl-ACP hydro-lyase | 10-methyl-3-hydroxy-dodecanoyl-ACP → 10-methyl-trans-dodec-2-enoyl-ACP + H2O | cytosol | 4.2.1.59 | - | -
10-methyl-trans-dodec-2-enoyl-ACPNAD+ oxidoreductase (A-specific) | 10-methyl-trans-dodec-2-enoyl-ACP + H+ + NADH → 10-methyl-dodecanoyl-ACP + NAD+ | cytosol | 1.3.1.9 | IV75_RS04295 | -
4-methyl-pentanoyl-ACPmalonyl-[acyl-carrier-protein] C-acyltransferase (decarboxylating) | 4-methyl-pentanoyl-ACP + H+ + Malonyl-[acyl-carrier protein] → 6-methyl-3-oxo-heptanoyl-ACP + acyl carrier protein + CO2 | cytosol | 2.3.1.41 | IV75_RS09440 and IV75_RS09465 | -
6-methyl-3-oxo-heptanoyl-ACPNADP+ oxidoreductase | 6-methyl-3-oxo-heptanoyl-ACP + H+ + NADPH ⇌ 6-methyl-3-hydroxy-heptanoyl-ACP + NADP+ | cytosol | 1.1.1.100 | IV75_RS09445 or IV75_RS09140 or IV75_RS09810 or IV75_RS10560 | -
3-oxoacyl-[acyl-carrier-protein] synthase (n-C6:0) | Butyryl-ACP (n-C4:0ACP) + H+ + Malonyl-[acyl-carrier protein] → 3-Oxohexanoyl-[acyl-carrier protein] + acyl carrier protein + CO2 | cytosol | 2.3.1.41 | IV75_RS09465 and IV75_RS09440 | -
3-oxoacyl-[acyl-carrier-protein] reductase (n-C6:0) | 3-Oxohexanoyl-[acyl-carrier protein] + H+ + NADPH ⇌ (R)-3-Hydroxyhexanoyl-[acyl-carrier protein] + NADP+ | cytosol | 1.1.1.100 | IV75_RS09445 or IV75_RS09140 or IV75_RS09810 or IV75_RS10560 | -
6-methyl-heptanoyl-ACPmalonyl-[acyl-carrier-protein] C-acyltransferase (decarboxylating) | 6-methyl-heptanoyl-ACP + H+ + Malonyl-[acyl-carrier protein] → 8-methyl-3-oxo-nonanoyl-ACP + acyl carrier protein + CO2 | cytosol | 2.3.1.41 | IV75_RS09440 and IV75_RS09465 | -
8-methyl-3-oxo-nonanoyl-ACPNADP+ oxidoreductase | 8-methyl-3-oxo-nonanoyl-ACP + H+ + NADPH ⇌ 8-methyl-3-hydroxy-nonanoyl-ACP + NADP+ | cytosol | 1.1.1.100 | IV75_RS10560 or IV75_RS09810 or IV75_RS09140 or IV75_RS09445 | -
3-oxoacyl-[acyl-carrier-protein] synthase (n-C8:0) | H+ + Hexanoyl-ACP (n-C6:0ACP) + Malonyl-[acyl-carrier protein] → 3-Oxooctanoyl-[acyl-carrier protein] + acyl carrier protein + CO2 | cytosol | 2.3.1.41 | IV75_RS09440 and IV75_RS09465 | -
3-oxoacyl-[acyl-carrier-protein] reductase (n-C8:0) | 3-Oxooctanoyl-[acyl-carrier protein] + H+ + NADPH ⇌ (R)-3-Hydroxyoctanoyl-[acyl-carrier protein] + NADP+ | cytosol | 1.1.1.100 | IV75_RS09445 or IV75_RS09140 or IV75_RS09810 or IV75_RS10560 | -
8-methyl-nonanoyl-ACPmalonyl-[acyl-carrier-protein] C-acyltransferase (decarboxylating) | 8-methyl-nonanoyl-ACP + H+ + Malonyl-[acyl-carrier protein] → 10-methyl-3-oxo-undecanoyl-ACP + acyl carrier protein + CO2 | cytosol | 2.3.1.41 | IV75_RS09440 and IV75_RS09465 | -
10-methyl-3-oxo-undecanoyl-ACPNADP+ oxidoreductase | 10-methyl-3-oxo-undecanoyl-ACP + H+ + NADPH ⇌ 10-methyl-3-hydroxy-undecanoyl-ACP + NADP+ | cytosol | 1.1.1.100 | IV75_RS09810 or IV75_RS10560 or IV75_RS09445 or IV75_RS09140 | -
beta-ketoacyl-ACP synthase | Acetyl-ACP + H+ + Malonyl-[acyl-carrier protein] → acyl carrier protein + Acetoacetyl-ACP + CO2 | cytosol | 2.3.1.41 | IV75_RS09465 and IV75_RS09440 | -
3-oxoacyl-[acyl-carrier-protein] reductase (n-C4:0) | Acetoacetyl-ACP + H+ + NADPH ⇌ (3R)-3-Hydroxyacyl-[acyl-carrier protein] + NADP+ | cytosol | 1.1.1.100 | IV75_RS09810 or IV75_RS10560 or IV75_RS09445 or IV75_RS09140 | -
10-methyl-trans-undec-2-enoyl-ACPNAD+ oxidoreductase (A-specific) | 10-methyl-trans-undec-2-enoyl-ACP + H+ + NADH → 10-methyl-undecanoyl-ACP + NAD+ | cytosol | 1.3.1.9 | IV75_RS04295 | -
enoyl-[acyl-carrier-protein] reductase (NADH) (n-C12:0) | H+ + NADH + trans-Dodec-2-enoyl-[acyl-carrier protein] → Dodecanoyl-ACP (n-C12:0ACP) + NAD+ | cytosol | 1.3.1.9 | IV75_RS04295 | -
12-methyl-trans-tridec-2-enoyl-ACPNAD+ oxidoreductase (A-specific) | 12-methyl-trans-tridec-2-enoyl-ACP + H+ + NADH → 12-methyl-tridecanoyl-ACP + NAD+ | cytosol | 1.3.1.9 | IV75_RS04295 | -
enoyl-[acyl-carrier-protein] reductase (NADH) (n-C14:0) | H+ + NADH + trans-Tetradec-2-enoyl-[acyl-carrier protein] → Myristoyl-ACP (n-C14:0ACP) + NAD+ | cytosol | 1.3.1.9 | IV75_RS04295 | -
14-methyl-trans-pentadec-2-enoyl-ACPNAD+ oxidoreductase (A-specific) | 14-methyl-trans-pentadec-2-enoyl-ACP + H+ + NADH → 14-methyl-pentadecanoyl-ACP + NAD+ | cytosol | 1.3.1.9 | IV75_RS04295 | -
enoyl-[acyl-carrier-protein] reductase (NADH) (n-C16:0) | H+ + NADH + trans-Hexadec-2-enoyl-[acyl-carrier protein] → NAD+ + Palmitoyl-ACP (n-C16:0ACP) | cytosol | 1.3.1.9 | IV75_RS04295 | -
enoyl-[acyl-carrier-protein] reductase (NADH) (n-C18:0) | H+ + NADH + trans-octadec-2-enoyl-[acyl-carrier protein] → NAD+ + Octadecanoyl-ACP (n-C18:0ACP) | cytosol | 1.3.1.9 | IV75_RS04295 | -
enoyl-[acyl-carrier-protein] reductase (NADH) (n-C4:0) | But-2-enoyl-[acyl-carrier protein] + H+ + NADH → Butyryl-ACP (n-C4:0ACP) + NAD+ | cytosol | 1.3.1.9 | IV75_RS04295 | -
4-methyl-trans-pent-2-enoyl-ACPNAD+ oxidoreductase (A-specific) | 4-methyl-trans-pent-2-enoyl-ACP + H+ + NADH → 4-methyl-pentanoyl-ACP + NAD+ | cytosol | 1.3.1.9 | IV75_RS04295 | -
enoyl-[acyl-carrier-protein] reductase (NADH) (n-C6:0) | H+ + NADH + trans-Hex-2-enoyl-[acyl-carrier protein] → Hexanoyl-ACP (n-C6:0ACP) + NAD+ | cytosol | 1.3.1.9 | IV75_RS04295 | -
6-methyl-trans-hept-2-enoyl-ACPNAD+ oxidoreductase (A-specific) | 6-methyl-trans-hept-2-enoyl-ACP + H+ + NADH → 6-methyl-heptanoyl-ACP + NAD+ | cytosol | 1.3.1.9 | IV75_RS04295 | -
enoyl-[acyl-carrier-protein] reductase (NADH) (n-C8:0) | H+ + NADH + trans-Oct-2-enoyl-[acyl-carrier protein] → NAD+ + Octanoyl-ACP (n-C8:0ACP) | cytosol | 1.3.1.9 | IV75_RS04295 | -
8-methyl-trans-non-2-enoyl-ACPNAD+ oxidoreductase (A-specific) | 8-methyl-trans-non-2-enoyl-ACP + H+ + NADH → 8-methyl-nonanoyl-ACP + NAD+ | cytosol | 1.3.1.9 | IV75_RS04295 | -
Fatty-Acid- Coenzyme A Ligase (Tetradecanoate) | ATP + CoA + tetradecanoate (n-C14:0) → AMP + Diphosphate + Tetradecanoyl-CoA (n-C14:0CoA) | cytosol | 6.2.1.3 | IV75_RS15015 or IV75_RS04845 | -
C160 Fatty Acid Activation | ATP + CoA + Hexadecanoate (n-C16:0) → AMP + Palmitoyl-CoA (n-C16:0CoA) + Diphosphate | cytosol | 6.2.1.3 | IV75_RS04845 or IV75_RS15015 | -
Fatty-Acid- Coenzyme A Ligase (Hexadecenoate) | ATP + CoA + Hexadecenoate (n-C16:1) ⇌ AMP + Hexadecenoyl-CoA (n-C16:1CoA) + Diphosphate | cytosol | - | IV75_RS04845 or IV75_RS15015 | -
C180 Fatty Acid Activation | ATP + CoA + octadecanoate (n-C18:0) → AMP + Diphosphate + Stearoyl-CoA (n-C18:0CoA) | cytosol | 6.2.1.3 | IV75_RS15015 or IV75_RS04845 | -
C181 Fatty Acid Activation | ATP + CoA + octadecenoate (n-C18:1) → AMP + Octadecenoyl-CoA (n-C18:1CoA) + Diphosphate | cytosol | 6.2.1.3 | IV75_RS15015 or IV75_RS04845 | -
fatty-acid--CoA ligase (ANTEISO15) | ATP + CoA + Fatty acid (Anteiso-C15:0) ⇌ fa4coa,Anteiso-C15:0 CoA Anteisopentadecanoyl-CoA + AMP + Diphosphate | cytosol | 6.2.1.3 | IV75_RS04845 or IV75_RS15015 | -
fatty-acid--CoA ligase (ANTEISO17) | ATP + CoA + Fatty acid (Anteiso-C17:0) ⇌ fa12coa,Anteiso-C17:0 CoA Anteisoheptadecanoyl-CoA + AMP + Diphosphate | cytosol | 6.2.1.3 | IV75_RS04845 or IV75_RS15015 | -
fatty-acid--CoA ligase (ISO14) | ATP + CoA + Fatty acid (Iso-C14:0) ⇌ AMP + fa1coa,Iso-C14:0 CoA Isotetradecanoyl-CoA + Diphosphate | cytosol | 6.2.1.3 | IV75_RS15015 or IV75_RS04845 | -
fatty-acid--CoA ligase (ISO15) | ATP + CoA + Fatty acid (Iso-C15:0) ⇌ AMP + fa3coa,Iso-C15:0 CoA Isopentadecanoyl-CoA + Diphosphate | cytosol | 6.2.1.3 | IV75_RS04845 or IV75_RS15015 | -
fatty-acid--CoA ligase (ISO16) | ATP + CoA + Fatty acid (iso-C16:0) ⇌ AMP + fa6coa,Iso-C16:0 CoA Isohexadecanoyl-CoA + Diphosphate | cytosol | 6.2.1.3 | IV75_RS15015 or IV75_RS04845 | -
fatty-acid--CoA ligase (ISO17) | ATP + CoA + Fatty acid (Iso-C17:0) ⇌ AMP + fa11coa, Iso-C17:0 CoA Isoheptadecanoyl-CoA + Diphosphate | cytosol | 6.2.1.3 | IV75_RS15015 or IV75_RS04845 | -

Subsystem: Fatty acid synthesis